Peptide metabolism in Streptococcus mutans NFSM2
Subsystem of AGORA2 Streptococcus mutans NFSM2, a genome-scale metabolic model of Streptococcus mutans NFSM2, version 2.01. It holds 18 reactions and 3 genes.

reaction | equation | compartment | EC | gene rule | PMID
ALAASP1c: Hydrolysis of L-alanyl-L-aspartate | L-alanyl-L-aspartate + H2O <=> L-alanine + L-aspartate | cytosol | 3.4.11.23 | (WP_002262966.1 or SMU52_RS03620) or SMU52_RS00280 | -
ALAGLN1c: Hydrolysis of L-alanyl-L-glutamine | L-alanyl-L-glutamine + H2O <=> L-alanine + L-glutamine | cytosol | 3.4.11.23 | (SMU52_RS03620 or WP_002262966.1) or SMU52_RS00280 | -
ALAGLU1c: Hydrolysis of L-alanyl-L-glutamate | L-alanyl-L-glutamate + H2O <=> L-alanine + L-glutamate | cytosol | 3.4.11.23 | (WP_002262966.1 or SMU52_RS03620) or SMU52_RS00280 | -
ALAGLY1c: Hydrolysis of L-alanylglycine | L-alanylglycine + H2O <=> L-alanine + Glycine | cytosol | 3.4.11.23 | (WP_002262966.1 or SMU52_RS03620) or SMU52_RS00280 | -
ALAHIS1c: Hydrolysis of L-alanyl-L-histidine | L-alanyl-L-histidine + H2O <=> L-alanine + L-histidine | cytosol | 3.4.11.23 | (WP_002262966.1 or SMU52_RS03620) or SMU52_RS00280 | -
ALALEU1c: Hydrolysis of L-alanyl-L-leucine | L-alanyl-L-leucine + H2O <=> L-alanine + L-leucine | cytosol | 3.4.11.23 | (SMU52_RS03620 or WP_002262966.1) or SMU52_RS00280 | -
ALATHR1c: Hydrolysis of L-alanyl-L-threonine | L-alanyl-L-threonine + H2O <=> L-alanine + L-threonine | cytosol | 3.4.11.23 | (SMU52_RS03620 or WP_002262966.1) or SMU52_RS00280 | -
METALA1c: Hydrolysis of L-methionyl-L-alanine | H2O + L-methionyl-L-alanine <=> L-alanine + L-methionine | cytosol | 3.4.11.23 | (WP_002262966.1 or SMU52_RS03620) or SMU52_RS00280 | -
GLYMET1c: Hydrolysis of Glycyl-L-methionine | Glycyl-L-methionine + H2O <=> Glycine + L-methionine | cytosol | 3.4.11.23 | (WP_002262966.1 or SMU52_RS03620) or SMU52_RS00280 | -
GLYASN1c: Hydrolysis of Glycyl-L-asparagine | Glycyl-L-asparagine + H2O <=> L-asparagine + Glycine | cytosol | 3.4.11.23 | (WP_002262966.1 or SMU52_RS03620) or SMU52_RS00280 | -
GLYASP1c: Hydrolysis of Glycyl-L-aspartate | Glycyl-L-aspartate + H2O <=> L-aspartate + Glycine | cytosol | 3.4.11.23 | (SMU52_RS03620 or WP_002262966.1) or SMU52_RS00280 | -
GLYGLN1c: Hydrolysis of Glycyl-L-glutamine | Glycyl-L-glutamine + H2O <=> L-glutamine + Glycine | cytosol | 3.4.11.23 | (SMU52_RS03620 or WP_002262966.1) or SMU52_RS00280 | -
GLYGLU1c: Hydrolysis of Glycyl-L-glutamate | Glycyl-L-glutamate + H2O <=> L-glutamate + Glycine | cytosol | 3.4.11.23 | (SMU52_RS03620 or WP_002262966.1) or SMU52_RS00280 | -
GLYLEUHYDROc: Hydrolysis of Glycylleucine | Glycylleucine + H2O <=> Glycine + L-leucine | cytosol | 3.4.11.2 | (WP_002262966.1 or SMU52_RS03620) or SMU52_RS00280 | -
GLYPHEHYc: Hydrolysis of Glycylphenylalanine | Glycylphenylalanine + H2O <=> Glycine + L-phenylalanine | cytosol | 3.4.11.2 | (SMU52_RS03620 or WP_002262966.1) or SMU52_RS00280 | -
GLYPROPRO1c: Hydrolysis of Prolylglycine | Glycylproline + H2O <=> Glycine + L-proline | cytosol | 3.4.13.18 | (SMU52_RS03620 or WP_002262966.1) or SMU52_RS00280 | -
GLYTYR1c: Hydrolysis of Glycyl-L-tyrosine | Glycyl-L-tyrosine + H2O <=> Glycine + L-tyrosine | cytosol | 3.4.11.23 | (SMU52_RS03620 or WP_002262966.1) or SMU52_RS00280 | -
AMPTASEGC: Gly-Cys aminopeptidase | Gly-Cys + H2O => L-cysteine + Glycine | cytosol | - | (WP_002262966.1 or SMU52_RS03620) or SMU52_RS00280 | -

Genes: WP_002262966.1, SMU52_RS03620, SMU52_RS00280